# Cardiolipin Biosynthesis CL(i-12:0/i-13:0/i-18:0/i-24:0) (SMP0051619, PW052527)

Organism: Homo sapiens
Category: Disease

## Description
Cardiolipin (CL) is an important component of the inner mitochondrial membrane where it constitutes about 20% of the total lipid composition. It is essential for the optimal function of numerous enzymes that are involved in mitochondrial energy metabolism. (Wikipedia) Cardiolipin biosynthesis occurs mainly in the mitochondria, but there also exists an alternative synthesis route for CDP-diacylglycerol that takes place in the endoplasmic reticulum. This second route may supplement this pathway. All membrane-localized enzymes are coloured dark green in the image. First, dihydroxyacetone phosphate (or glycerone phosphate) from glycolysis is used by the cytosolic enzyme glycerol-3-phosphate dehydrogenase [NAD(+)] to synthesize sn-glycerol 3-phosphate. Second, the mitochondrial outer membrane enzyme glycerol-3-phosphate acyltransferase esterifies an acyl-group to the sn-1 position of sn-glycerol 3-phosphate to form 1-acyl-sn-glycerol 3-phosphate (lysophosphatidic acid or LPA). Third, the enzyme 1-acyl-sn-glycerol-3-phosphate acyltransferase converts LPA into phosphatidic acid (PA or 1,2-diacyl-sn-glycerol 3-phosphate) by esterifying an acyl-group to the sn-2 position of the glycerol backbone. PA is then transferred to the inner mitochondrial membrane to continue cardiolipin synthesis. Fourth, magnesium-dependent phosphatidate cytidylyltransferase catalyzes the conversion of PA into CDP-diacylglycerol. Fifth, CDP-diacylglycerol--glycerol-3-phosphate 3-phosphatidyltransferase synthesizes phosphatidylglycerophosphate (PGP). Sixth, phosphatidylglycerophosphatase and protein-tyrosine phosphatase dephosphorylates PGP to form phosphatidylglycerol (PG). Last, cardiolipin synthase catalyzes the synthesis of cardiolipin by transferring a phosphatidyl group from a second CDP-diacylglycerol to PG. It requires a divalent metal cation cofactor. Newly synthesized cardiolipins undergo remodeling, a process carried out by the enzyme tafazzin. A mutated tafazzin gene disrupts this post-synthetic remodeling and causes Barth syndrome (BTHS), an X-linked human disease (PMID: 16973164). BTHS patients seem to lack acyl specificity and consequently, many potential cardiolipin species can exist (PMID: 16226238).

## Proteins
Phosphatidate cytidylyltransferase 2 (CDS2, O95674); Cardiolipin synthase (CRLS1, Q9UJA2); CDP-diacylglycerol--glycerol-3-phosphate 3-phosphatidyltransferase, mitochondrial (PGS1, Q32NB8); Glycerol-3-phosphate acyltransferase 1, mitochondrial (GPAM, Q9HCL2); Glycerol-3-phosphate dehydrogenase [NAD(+)], cytoplasmic (GPD1, P21695); Phosphatidylglycerophosphatase and protein-tyrosine phosphatase 1 (PTPMT1, Q8WUK0); 1-acyl-sn-glycerol-3-phosphate acyltransferase epsilon (AGPAT5, Q9NUQ2)

## Metabolites
CDP-DG(i-12:0/i-13:0); CDP-DG(i-18:0/i-24:0); CL(i-12:0/i-13:0/i-18:0/i-24:0); Coenzyme A; Cytidine monophosphate; Cytidine triphosphate; Dihydroxyacetone phosphate; Glycerol 3-phosphate; Hydrogen Ion; Isododecanoyl-CoA; Isotridecanoyl-CoA; LPA(i-12:0/0:0); NAD; NADH; PA(i-12:0/i-13:0); PG(i-12:0/i-13:0); PGP(i-12:0/i-13:0); Phosphate; Pyrophosphate; Water

## Steps
1. NADH + Dihydroxyacetone phosphate + Hydrogen Ion => NAD + Glycerol 3-phosphate; enzyme: Glycerol-3-phosphate dehydrogenase [NAD(+)], cytoplasmic (GPD1)
2. Isododecanoyl-CoA + Glycerol 3-phosphate => Coenzyme A + LPA(i-12:0/0:0); enzyme: Glycerol-3-phosphate acyltransferase 1, mitochondrial (GPAM)
3. LPA(i-12:0/0:0) + Isotridecanoyl-CoA => PA(i-12:0/i-13:0) + Coenzyme A; enzyme: 1-acyl-sn-glycerol-3-phosphate acyltransferase epsilon (AGPAT5)
4. PA(i-12:0/i-13:0) + Cytidine triphosphate => Pyrophosphate + CDP-DG(i-12:0/i-13:0); enzyme: Phosphatidate cytidylyltransferase 2 (CDS2); EC 2.7.7.41
5. CDP-DG(i-12:0/i-13:0) + Glycerol 3-phosphate => Cytidine monophosphate + PGP(i-12:0/i-13:0); enzyme: CDP-diacylglycerol--glycerol-3-phosphate 3-phosphatidyltransferase, mitochondrial (PGS1); EC 2.7.8.5
6. Water + PGP(i-12:0/i-13:0) => PG(i-12:0/i-13:0) + Phosphate; enzyme: Phosphatidylglycerophosphatase and protein-tyrosine phosphatase 1 (PTPMT1)
7. PG(i-12:0/i-13:0) + CDP-DG(i-18:0/i-24:0) => Cytidine monophosphate + CL(i-12:0/i-13:0/i-18:0/i-24:0); enzyme: Cardiolipin synthase (CRLS1)

## Linked pathways
Glycolysis via Dihydroxyacetone phosphate

## References
PMID 16678169, PMID 21173190, PMID 22409430, PMID 18238778, PMID 16460752, PMID 24549054, PMID 7772607, PMID 14702039, PMID 17974005